Path2Models BMID000000140650: Valine, leucine and isoleucine degradation
Organism: Chloroflexus aurantiacus (strain ATCC 29364 / DSM 637 / Y-400-fl)
29 reactions and 44 genes.
The model assigns no subsystems; reactions are grouped by the KEGG pathway of their KEGG reaction, so a group may be only a fragment of its pathway. Arrows are two-way because the pipeline did not curate directions.

1. R07600 (MNXR60444_i), EC 1.2.4.4
   H(+) + [Dihydrolipoyllysine-residue (2-methylpropanoyl)transferase] S-(2-methylpropanoyl)dihydrolipoyllysine + Thiamine diphosphate ⇌ 2-Methyl-1-hydroxypropyl-TPP + Enzyme N6-(lipoyl)lysine  (intracellular)
   Genes: Chy400_1833 or Chy400_1834

2. R07599 (MNXR60443_i), EC 1.2.4.4
   2 H(+) + 3-methyl-2-oxobutanoate + Thiamine diphosphate ⇌ CO(2) + 2-Methyl-1-hydroxypropyl-TPP  (intracellular)
   Genes: Chy400_1833 or Chy400_1834

3. R07603 (MNXR60447_i), EC 1.2.4.4
   2 H(+) + (S)-3-methyl-2-oxovalerate + Thiamine diphosphate ⇌ CO(2) + 2-Methyl-1-hydroxybutyl-TPP  (intracellular)
   Genes: Chy400_1833 or Chy400_1834 or Chy400_0182 or Chy400_3076

4. R07604 (MNXR60448_i), EC 1.2.4.4
   H(+) + [Dihydrolipoyllysine-residue (2-methylpropanoyl)transferase] S-(2-methylbutanoyl)dihydrolipoyllysine + Thiamine diphosphate ⇌ 2-Methyl-1-hydroxybutyl-TPP + Enzyme N6-(lipoyl)lysine  (intracellular)
   Genes: Chy400_1833 or Chy400_1834 or Chy400_0182 or Chy400_3076

5. enzyme N6-(dihydrolipoyl)lysine:NAD+ oxidoreductase (MNXR60456_i), EC 1.8.1.4
   H(+) + NADH(2-) + Enzyme N6-(lipoyl)lysine ⇌ dihydrolipoylprotein + NAD(+)  (intracellular)
   Genes: Chy400_0182 or Chy400_3076 or Chy400_0264 or Chy400_0265 or Chy400_1038 or Chy400_1039 or Chy400_1832 or Chy400_4018 or Chy400_4019 or Chy400_1833 or Chy400_1834 or Chy400_1455 or Chy400_1456 or Chy400_1457 or Chy400_2127 or Chy400_2128 or Chy400_2129 or Chy400_3037 or Chy400_3369 or Chy400_3958 or Chy400_3959

6. (S)-2-methylbutanoyl-CoA:enzyme N6-(dihydrolipoyl)lysine S-(2-methylbutanoyl)transferase (MNXR59455_i), EC 2.3.1.168
   dihydrolipoylprotein + 2-methylbutanoyl-CoA ⇌ CoA + [Dihydrolipoyllysine-residue (2-methylpropanoyl)transferase] S-(2-methylbutanoyl)dihydrolipoyllysine  (intracellular)
   Genes: Chy400_0182 or Chy400_1833 or Chy400_1834 or Chy400_3076

7. (S)-Methylmalonate semialdehyde:NAD+ oxidoreductase (MNXR15472_i), EC 1.2.1.3
   H2O + NAD(+) + (S)-methylmalonate semialdehyde ⇌ 2 H(+) + NADH(2-) + methylmalonate(2-)  (intracellular)
   Genes: Chy400_1913

8. L-leucine:NAD+ oxidoreductase (deaminating) (MNXR5732_i), EC 1.4.1.9
   H(+) + NADH(2-) + NH4(+) + 4-methyl-2-oxopentanoate ⇌ L-leucine zwitterion + H2O + NAD(+)  (intracellular)
   Genes: Chy400_0524 or Chy400_1558

9. L-Leucine:2-oxoglutarate aminotransferase (MNXR31792_i), EC 2.6.1.42, 2.6.1.6, 2.6.1.67
   4-methyl-2-oxopentanoate + L-glutamate ⇌ L-leucine zwitterion + 2-oxoglutarate  (intracellular)
   Genes: Chy400_0524 or Chy400_1558 or MetaCyc_GHIY_529_MONOMER or MetaCyc_GHIY_1578_MONOMER

10. L-Valine:2-oxoglutarate aminotransferase (MNXR32586_i), EC 2.6.1.42, 2.6.1.6
   3-methyl-2-oxobutanoate + L-glutamate ⇌ L-valine zwitterion + 2-oxoglutarate  (intracellular)
   Genes: Chy400_0524 or Chy400_1558 or MetaCyc_GHIY_529_MONOMER or MetaCyc_GHIY_1578_MONOMER

11. L-Isoleucine:2-oxoglutarate aminotransferase (MNXR31743_i), EC 2.6.1.42, 2.6.1.67
   2-oxoglutarate + L-isoleucine zwitterion ⇌ (S)-3-methyl-2-oxovalerate + L-glutamate  (intracellular)
   Genes: Chy400_0524 or Chy400_1558 or MetaCyc_GHIY_529_MONOMER or MetaCyc_GHIY_1578_MONOMER

12. L-Isoleucine:oxygen oxidoreductase (deaminating) (MNXR5949_i), EC 1.4.3.2
   H2O + L-isoleucine zwitterion + dioxygen ⇌ NH4(+) + hydrogen peroxide + (S)-3-methyl-2-oxovalerate  (intracellular)
   Genes: Chy400_0524 or Chy400_1558

13. L-Valine:NAD+ oxidoreductase(deaminating) (MNXR14818_i), EC 1.4.1.23, 1.4.1.9
   H(+) + NADH(2-) + NH4(+) + 3-methyl-2-oxobutanoate ⇌ L-valine zwitterion + H2O + NAD(+)  (intracellular)
   Genes: Chy400_0524 or Chy400_1558

14. 3-Hydroxy-2-methylpropanoate:NAD+ oxidoreductase (MNXR2960_i), EC 1.1.1.31, 1.1.1.35
   3-hydroxy-2-isobutyrate + NAD(+) ⇌ H(+) + NADH(2-) + (S)-methylmalonate semialdehyde  (intracellular)
   Genes: MetaCyc_GHIY_3980_MONOMER

15. L-3-amino-isobutanoate:2-oxoglutarate aminotransferase (MNXR30457_i), EC 2.6.1.22
   2-oxoglutarate + (S)-3-aminoisobutyric acid zwitterion ⇌ L-glutamate + (S)-methylmalonate semialdehyde  (intracellular)
   Genes: Chy400_3624

16. R07602 (MNXR60446_i), EC 1.2.4.4
   H(+) + [Dihydrolipoyllysine-residue (2-methylpropanoyl)transferase] S-(3-methylbutanoyl)dihydrolipoyllysine + Thiamine diphosphate ⇌ 3-Methyl-1-hydroxybutyl-TPP + Enzyme N6-(lipoyl)lysine  (intracellular)
   Genes: Chy400_1833 or Chy400_1834

17. R07601 (MNXR60445_i), EC 1.2.4.4
   2 H(+) + 4-methyl-2-oxopentanoate + Thiamine diphosphate ⇌ CO(2) + 3-Methyl-1-hydroxybutyl-TPP  (intracellular)
   Genes: Chy400_1833 or Chy400_1834

18. (S)-3-Hydroxy-3-methylglutaryl-CoA hydro-lyase (trans-3-methylglutaconyl-CoA-forming) (MNXR31881_i), EC 4.2.1.18
   H2O + 3-methylglutaconyl-CoA ⇌ (3S)-3-hydroxy-3-methylglutaryl-CoA(5-)  (intracellular)
   Genes: Chy400_1700

19. acetyl-CoA:acetoacetyl-CoA C-acetyltransferase (thioester-hydrolysing, carboxymethyl-forming) (MNXR2982_i), EC 2.3.3.10, 4.1.3.5
   H(+) + CoA + (3S)-3-hydroxy-3-methylglutaryl-CoA(5-) ⇌ acetoacetyl-CoA(4-) + H2O + acetyl-CoA(4-)  (intracellular)
   Genes: Chy400_0250

20. Acetyl-CoA:acetyl-CoA C-acetyltransferase (MNXR341_i), EC 2.3.1.16, 2.3.1.9
   CoA + acetoacetyl-CoA(4-) ⇌ 2 acetyl-CoA(4-)  (intracellular)
   Genes: Chy400_0249 or Chy400_1584 or Chy400_1673

21. (S)-3-hydroxy-3-methylglutaryl-CoA acetoacetate-lyase (acetyl-CoA-forming) (MNXR2984_i), EC 4.1.3.4
   acetoacetate + acetyl-CoA(4-) ⇌ (3S)-3-hydroxy-3-methylglutaryl-CoA(5-)  (intracellular)
   Genes: Chy400_0397 or Chy400_2438

22. acetyl-CoA:propanoyl-CoA 2-C-acetyltransferase (MNXR342_i), EC 2.3.1.16, 2.3.1.9
   CoA + 2-methylacetoacetyl-CoA(4-) ⇌ acetyl-CoA(4-) + propionyl-CoA(4-)  (intracellular)
   Genes: Chy400_3476

23. Propanoyl-CoA:carbon-dioxide ligase (ADP-forming) (MNXR4384_i), EC 6.4.1.3
   H(+) + (S)-methylmalonyl-CoA(5-) + ADP + phosphate ⇌ ATP + bicarbonate + propionyl-CoA(4-)  (intracellular)
   Genes: Chy400_2194

24. 3-Methylcrotonoyl-CoA:carbon-dioxide ligase (ADP-forming) (MNXR35990_i), EC 6.4.1.4
   H(+) + ADP + phosphate + 3-methylglutaconyl-CoA ⇌ ATP + 3-methylbut-2-enoyl-CoA + bicarbonate  (intracellular)
   Genes: Chy400_3068

25. 3-Hydroxyisopentyl-CoA hydro-lyase (MNXR5605_i), EC 4.2.1.17
   H2O + 3-methylbut-2-enoyl-CoA ⇌ 3-hydroxyisovaleryl-CoA  (intracellular)
   Genes: Chy400_0108

26. (2S,3S)-3-Hydroxy-2-methylbutanoyl-CoA hydro-liase (MNXR1873_i), EC 4.2.1.17
   H2O + 2-methylbut-2-enoyl-CoA ⇌ (2S,3S)-3-hydroxy-2-methylbutanoyl-CoA(4-)  (intracellular)
   Genes: Chy400_0108

27. (R)-Methylmalonyl-CoA CoA-carbonylmutase (MNXR3604_i), EC 5.4.99.2
   succinyl-CoA(5-) ⇌ (R)-methylmalonyl-CoA(5-)  (intracellular)
   Genes: Chy400_0048 or Chy400_1995 or Chy400_2705 or Chy400_2706

28. Methylmalonyl-CoA epimerase (MNXR3601_i), EC 5.1.99.1
   (R)-methylmalonyl-CoA(5-) ⇌ (S)-methylmalonyl-CoA(5-)  (intracellular)
   Genes: Chy400_3283

29. (S)-3-Hydroxyisobutyryl-CoA hydro-lyase (MNXR32870_i), EC 4.2.1.17
   H2O + methacrylyl-CoA ⇌ (S)-3-hydroxyisobutyryl-CoA  (intracellular)
   Genes: Chy400_0108